FATTY ACID METABOLISM in an organism or community that the file does not name (part 4 of 7)
Subsystem of AUG25_reduced_model_CF_WT_P6_Bio141 (LewisLabUCSD/iCHO3K), a genome-scale metabolic model of an organism or community that the file does not name. It holds 1290 reactions and 127 genes.

572. transport into the mitochondria (carnitine) (DLNLCGCRNt)
   O-dihomo-gamma-linolenyl-L-carnitine [cytosol] → O-dihomo-gamma-linolenyl-L-carnitine [mitochondrion]
   Genes: Slc25a20

573. carnitine fatty-acyl transferase (Dihomo-gamma-linolenyl carnitine) (DLNLCGCPT2)
   CoA + O-dihomo-gamma-linolenyl-L-carnitine → l-carnitine + dihomo-gamma-linolenyl coenzyme a  (mitochondrion)
   Genes: Cpt2

574. Beta oxidation of fatty acid (FAOXC2031836m)
   h2o + CoA + NAD+ + FAD + dihomo-gamma-linolenyl coenzyme a → acetyl-coa + H+ + NADH + FADH2 + gamma-linolenoyl-coa  (mitochondrion)
   Genes: (Acadvl or Acadl) and Hadha and Hadhb

575. acyl-CoA dehydrogenase (n-6,C20:3) (HMR_3448)
   FAD + dihomo-gamma-linolenyl coenzyme a → FADH2 + (2E,8Z,11Z,14Z)-icosatetraenoyl-CoA(4-)  (mitochondrion)
   Genes: Acadl or Acadvl or Acad9

576. carnitine O-palmitoyltransferase (DMNONCOACRNCPT1)
   l-carnitine + 4,8 dimethylnonanoyl-coa ⇌ CoA + 4,8 dimethylnonanoyl carnitine  (cytosol)
   Genes: Cpt1c or Cpt1b or Cpt1a

577. carnitine O-palmitoyltransferase (EICOSTETCPT1)
   l-carnitine + eicosatetranoyl coenzyme a ⇌ CoA + eicosatetranoyl carnitine  (cytosol)
   Genes: Cpt1c or Cpt1b or Cpt1a

578. transport into the mitochondria (carnitine) (EICOSTETCRNt)
   eicosatetranoyl carnitine [cytosol] → eicosatetranoyl carnitine [mitochondrion]
   Genes: Slc25a20

579. carnitine fatty-acyl transferase (eicosatetranoyl carnitine) (EICOSTETCPT2)
   CoA + eicosatetranoyl carnitine → l-carnitine + eicosatetranoyl coenzyme a  (mitochondrion)
   Genes: Cpt2

580. acyl-CoA dehydrogenase (n-3,C20:4) (ACOAD204n3m)
   FAD + eicosatetranoyl coenzyme a → FADH2 + eicosa-2e,8z,11z,14z,17z-pentaenoyl-coa  (mitochondrion)
   Genes: Acadvl

581. 3-hydroxyacyl-CoA dehydratase (n-3,C20:4) (3HAD204n3m)
   h2o + eicosa-2e,8z,11z,14z,17z-pentaenoyl-coa ⇌ 3(s)-hydroxy-all-cis-8,11,14,17-eicosatetraenoyl-coa  (mitochondrion)
   Genes: Hadha

582. 3-hydroxyacyl-CoA dehydrogenase (n-3,C20:4) (3HDH204n3m)
   NAD+ + 3(s)-hydroxy-all-cis-8,11,14,17-eicosatetraenoyl-coa → H+ + NADH + 3-oxo-eicosa-8,11,14,17-all-cis-tetraenoyl-coa  (mitochondrion)
   Genes: Hadha

583. acetyl-CoA C-acyltransferase (n-3,C20:4) (ACACT204n3m)
   CoA + 3-oxo-eicosa-8,11,14,17-all-cis-tetraenoyl-coa → acetyl-coa + stearidonyl coenzyme a  (mitochondrion)
   Genes: Acaa2 or Hadhb

584. Beta Oxidation Fatty Acid (FAOXC204184m)
   h2o + CoA + NAD+ + FAD + eicosatetranoyl coenzyme a → acetyl-coa + H+ + NADH + FADH2 + stearidonyl coenzyme a  (mitochondrion)
   Genes: (Acadvl or Acadl) and Hadha and Hadhb

585. Enoyl Coenzyme A Hydratase (HMR_3427)
   9 h2o + 9 CoA + 9 NAD+ + 5 FAD + eicosatetranoyl coenzyme a → 10 acetyl-coa + 9 H+ + 9 NADH + 5 FADH2  (mitochondrion)
   Genes: Hsd17b10 or Acadvl or Acadl or Acadm or Echs1 or Hadhb or Acaa2 or Acad9

586. Succ->C4Dcc (FAOXC4C4DCc)
   l-carnitine + succinyl coenzyme a ⇌ CoA + succinyl carnitine  (cytosol)
   Genes: Cpt1a or Cpt1b or Cpt1c

587. carnitine O-palmitoyltransferase (HEXCCPT1)
   l-carnitine + hexacosanoyl coa n c260coa c47h82n7o17p3s ⇌ CoA + hexacosanoyl carnitine  (cytosol)
   Genes: Cpt1c or Cpt1b or Cpt1a

588. transport into the mitochondria (carnitine) (HEXCCRNt)
   hexacosanoyl carnitine [cytosol] → hexacosanoyl carnitine [mitochondrion]
   Genes: Slc25a20

589. carnitine transferase (HEXCCPT2)
   CoA + hexacosanoyl carnitine → l-carnitine + hexacosanoyl-coa (n-c26:0coa)  (mitochondrion)
   Genes: Cpt2

590. Carnitine O-Palmitoyltransferase (HMR_2660)
   CoA + Vaccenyl carnitine ⇌ l-carnitine + cis-vaccenoyl CoA  (cytosol)
   Genes: Cpt1a or Cpt1c or Cpt1b

591. Carnitine O-Palmitoyltransferase (HMR_2675)
   CoA + nonadecanoylcarnitine ⇌ l-carnitine + nonadecanoyl coenzyme a  (cytosol)
   Genes: Cpt1a or Cpt1c or Cpt1b

592. Long-Chain-Fatty-Acid Coenzyme A Ligase (HMR_0279)
   atp c10h12n5o13p3 + CoA + nonadecanoic acid ⇌ amp c10h12n5o7p + diphosphate + nonadecanoyl coenzyme a  (cytosol)
   Genes: Acsl4 or Acsbg1 or Acsl3 or Acsbg2 or Slc27a2 or Acsl1 or Acsl6 or Acsl5

593. Palmitoyl Coenzyme A Hydrolase (HMR_0280)
   h2o + nonadecanoyl coenzyme a → H+ + CoA + nonadecanoic acid  (cytosol)
   Genes: LOC100753222 or LOC100753824 or Acot7 or Baat or LOC100756541 or Them5 or Them4 or LOC100772859 or LOC100773433 or LOC118238884

594. Very-Long-Chain 3-Oxoacyl Coenzyme A Synthase (HMR_2263)
   H+ + malonyl coa c24h33n7o19p3s + nonadecanoyl coenzyme a → co2 + CoA + 3-oxoheneicosanoyl coenzyme a  (cytosol)
   Genes: Elovl5 or Elovl1 or Elovl4 or Elovl3 or Elovl7 or LOC100763438 or Elovl2

595. Very-Long-Chain 3-Oxoacyl Coenzyme A Reductase (HMR_2264)
   H+ + NADPH + 3-oxoheneicosanoyl coenzyme a → NADP+ + 3-hydroxyheneicosanoyl coenzyme a  (cytosol)
   Genes: Hsd17b12

596. Very-Long-Chain (3R)-3-Hydroxyacyl Coenzyme A Dehydratase (HMR_2265)
   3-hydroxyheneicosanoyl coenzyme a → h2o + (2e)-heneicosenoyl coenzyme a  (cytosol)
   Genes: Hacd3 or Higd2a or Hacd1 or Hacd4 or Hacd2

597. Very-Long-Chain Enoyl Coenzyme A Reductase (HMR_2266)
   H+ + NADPH + (2e)-heneicosenoyl coenzyme a → NADP+ + heneicosanoyl coenzyme a  (cytosol)
   Genes: Tecr or Tecrl

598. Long-Chain-Fatty-Acid Coenzyme A Ligase (HMR_0309)
   atp c10h12n5o13p3 + CoA + heneicosanoic acid ⇌ amp c10h12n5o7p + diphosphate + heneicosanoyl coenzyme a  (cytosol)
   Genes: Acsl4 or Acsbg1 or Acsl3 or Acsbg2 or Slc27a2 or Acsl1 or Acsl6 or Acsl5

599. Palmitoyl Coenzyme A Hydrolase (HMR_0310)
   h2o + heneicosanoyl coenzyme a → H+ + CoA + heneicosanoic acid  (cytosol)
   Genes: LOC100753222 or LOC100753824 or Acot7 or Baat or LOC100756541 or Them5 or Them4 or LOC100772859 or LOC100773433 or LOC118238884

600. Carnitine O-Palmitoyltransferase (HMR_2699)
   CoA + heneicosanoylcarnitine ⇌ l-carnitine + heneicosanoyl coenzyme a  (cytosol)
   Genes: Cpt1a or Cpt1c or Cpt1b

601. Carnitine O-Palmitoyltransferase (HMR_2681)
   l-carnitine + 13z-eicosenoyl coenzyme a ⇌ CoA + eicosenoylcarnitine(7)  (cytosol)
   Genes: Cpt1a or Cpt1c or Cpt1b

602. Carnitine O-Palmitoyltransferase (HMR_2684)
   l-carnitine + 11-cis-eicosenoyl-coa ⇌ CoA + eicosenoylcarnitine(9)  (cytosol)
   Genes: Cpt1a or Cpt1c or Cpt1b

603. Carnitine O-Palmitoyltransferase (HMR_2690)
   l-carnitine + 8z,11z-eicosadienoyl coenzyme a ⇌ CoA + 8z,11z-eicosadienoylcarnitine  (cytosol)
   Genes: Cpt1a or Cpt1c or Cpt1b

604. Carnitine O-Palmitoyltransferase (HMR_2693)
   l-carnitine + 5z,8z,11z-eicosatrienoyl coenzyme a ⇌ CoA + 5z,8z,11z-eicosatrienoylcarnitine  (cytosol)
   Genes: Cpt1a or Cpt1c or Cpt1b

605. Carnitine O-Palmitoyltransferase (HMR_2702)
   CoA + docosanoylcarnitine ⇌ l-carnitine + docosanoyl coenzyme a  (cytosol)
   Genes: Cpt1a or Cpt1c or Cpt1b

606. Carnitine O-Palmitoyltransferase (HMR_2705)
   l-carnitine + Docosenoyl-CoA ⇌ CoA + docosenoylcarnitine  (cytosol)
   Genes: Cpt1a or Cpt1c or Cpt1b

607. Carnitine O-Palmitoyltransferase (HMR_2711)
   CoA + octadecatrienoylcarnitine ⇌ l-carnitine + (9Z,12Z,15Z-Octadecatrienoyl) coenzyme A  (cytosol)
   Genes: Cpt1a or Cpt1c or Cpt1b

608. Carnitine O-Palmitoyltransferase (HMR_2733)
   l-carnitine + 11z,14z,17z-eicosatrienoyl coenzyme a ⇌ CoA + 11z,14z,17z-eicosatrienoylcarnitine  (cytosol)
   Genes: Cpt1a or Cpt1c or Cpt1b

609. Carnitine O-Palmitoyltransferase (HMR_2736)
   l-carnitine + 13z,16z,19z-docosatrienoyl coenzyme a ⇌ CoA + 13z,16z,19z-docosatrienoylcarnitine  (cytosol)
   Genes: Cpt1a or Cpt1c or Cpt1b

610. Carnitine O-Palmitoyltransferase (HMR_2739)
   l-carnitine + all-cis-10,13,16,19-docosatetraenoyl-coa ⇌ CoA + 10z,13z,16z,19z-docosatetraenoylcarnitine  (cytosol)
   Genes: Cpt1a or Cpt1c or Cpt1b

611. Carnitine O-Palmitoyltransferase (HMR_2774)
   l-carnitine + cis,cis,cis-10,13,16-docosatrienoyl-coa ⇌ CoA + 10z,13z,16z-docosatrienoylcarnitine  (cytosol)
   Genes: Cpt1a or Cpt1c or Cpt1b

612. carnitine fatty-acyl transferase (HPDCACRNCPT1)
   l-carnitine + heptadecanoyl coa ⇌ CoA + heptadecanoyl carnitine  (cytosol)
   Genes: Cpt1c or Cpt1b or Cpt1a

613. heptadecanoate transport into the mitochondria (HPDCACRNt)
   heptadecanoyl carnitine [cytosol] → heptadecanoyl carnitine [mitochondrion]
   Genes: Slc25a20

614. heptadecanoate transport into the mitochondria (HPDCACRNCPT2)
   CoA + heptadecanoyl carnitine → l-carnitine + heptadecanoyl coa  (mitochondrion)
   Genes: Cpt2

615. acyl-CoA dehydrogenase (n-C17:0) (ACOAD170m)
   FAD + heptadecanoyl coa → FADH2 + (2e)-heptadecenoyl-coa  (mitochondrion)
   Genes: Acadm or Acadl or Acadvl or Acad9

616. 3-hydroxyacyl-CoA dehydratase (n-C17:0) (3HAD170m)
   h2o + (2e)-heptadecenoyl-coa → 3-hydroxyheptadecanoyl-coa  (mitochondrion)
   Genes: Hadha or Echs1

617. 3-hydroxyacyl-CoA dehydrogenase (n-C17:0) (3HDH170m)
   NAD+ + 3-hydroxyheptadecanoyl-coa → H+ + NADH + 3-oxoheptadecanoyl-coa  (mitochondrion)
   Genes: Hsd17b10 or Hadha or Hadh

618. acetyl-CoA C-acyltransferase (n-C17:0) (ACACT170m)
   CoA + 3-oxoheptadecanoyl-coa → acetyl-coa + pentadecanoyl coenzyme a  (mitochondrion)
   Genes: Acaa2 or Hadhb

619. acyl-CoA dehydrogenase (n-C15:0) (HMR_3182)
   FAD + pentadecanoyl coenzyme a → FADH2 + (2e)-pentadecenoyl coenzyme a  (mitochondrion)
   Genes: Acadm or Acadl or Acadvl or Acad9

620. 3-hydroxyacyl-CoA dehydratase (n-C15:0) (HMR_3183)
   h2o + (2e)-pentadecenoyl coenzyme a → 3-hydroxypentadecanoyl coenzyme a  (mitochondrion)
   Genes: Hadha

621. 3-hydroxyacyl-CoA dehydrogenase (n-C15:0) (HMR_3184)
   NAD+ + 3-hydroxypentadecanoyl coenzyme a → H+ + NADH + 3-oxoisopentadecanoyl-CoA(4-)  (mitochondrion)
   Genes: Hadha or Hadh

622. acetyl-CoA C-acyltransferase (n-C15:0) (ACACT150m)
   CoA + 3-oxoisopentadecanoyl-CoA(4-) → acetyl-coa + tridecanoyl coenzyme a  (mitochondrion)
   Genes: Hadha or Hadhb or Acaa2

623. acyl-CoA dehydrogenase (n-C13:0) (ACOAD130m)
   FAD + tridecanoyl coenzyme a → FADH2 + (2e)-tridecenoyl-coa  (mitochondrion)
   Genes: Acadm or Acadl or Acadvl or Acad9

624. 3-hydroxyacyl-CoA dehydratase (n-C13:0) (3HAD130m)
   h2o + (2e)-tridecenoyl-coa → 3-hydroxytridecanoyl-coa  (mitochondrion)
   Genes: Hadha or Echs1

625. 3-hydroxyacyl-CoA dehydrogenase (n-C13:0) (3HDH130m)
   NAD+ + 3-hydroxytridecanoyl-coa → H+ + NADH + 3-oxotridecanoyl-coa  (mitochondrion)
   Genes: Hsd17b10 or Hadha or Hadh

626. acetyl-CoA C-acyltransferase (n-C13:0) (ACACT130m)
   CoA + 3-oxotridecanoyl-coa → acetyl-coa + undecanoyl coenzyme a  (mitochondrion)
   Genes: Hadha or Hadhb or Acaa2

627. acyl-CoA dehydrogenase (n-C11:0) (HMR_3190)
   FAD + undecanoyl coenzyme a → FADH2 + (2e)-undecenoyl-coa  (mitochondrion)
   Genes: Acadm or Acadl or Acadvl or Acad9

628. 3-hydroxyacyl-CoA dehydratase (n-C11:0) (3HAD110m)
   h2o + (2e)-undecenoyl-coa → 3-hydroxyundecanoyl-coa  (mitochondrion)
   Genes: Hadha or Echs1

629. 3-hydroxyacyl-CoA dehydrogenase (n-C11:0) (3HDH110m)
   NAD+ + 3-hydroxyundecanoyl-coa → H+ + NADH + 3-oxoundecanoyl-coa  (mitochondrion)
   Genes: Hsd17b10 or Hadha or Hadh

630. acetyl-CoA C-acyltransferase (n-C11:0) (ACACT110m)
   CoA + 3-oxoundecanoyl-coa → acetyl-coa + nonanoyl coenzyme a  (mitochondrion)
   Genes: Acaa2 or Hadhb

631. acyl-CoA dehydrogenase (n-C9:0) (HMR_3194)
   FAD + nonanoyl coenzyme a → FADH2 + (2e)-nonenoyl-coa  (mitochondrion)
   Genes: Acadm or Acadl or Acadvl or Acad9

632. 3-hydroxyacyl-CoA dehydratase (n-C9:0) (3HAD90m)
   h2o + (2e)-nonenoyl-coa → (3R)-hydroxynonanoyl-CoA  (mitochondrion)
   Genes: Hadha

633. 3-hydroxyacyl-CoA dehydrogenase (n-C9:0) (3HDH90m)
   NAD+ + (3R)-hydroxynonanoyl-CoA → H+ + NADH + 3-oxononanoyl-coa  (mitochondrion)
   Genes: Hadha or Hadh

634. acetyl-CoA C-acyltransferase (n-C9:0) (ACACT90m)
   CoA + 3-oxononanoyl-coa → acetyl-coa + heptanoyl coenzyme a  (mitochondrion)
   Genes: Acaa2 or Hadhb

635. acyl-CoA dehydrogenase (n-C7:0) (ACOAD70m)
   FAD + heptanoyl coenzyme a → FADH2 + (2e)-heptenoyl-coa  (mitochondrion)
   Genes: Acadm or Acadl or Acadvl or Acad9

636. 3-hydroxyacyl-CoA dehydratase (n-C7:0) (3HAD70m)
   h2o + (2e)-heptenoyl-coa → 3-hydroxyheptanoyl-coa  (mitochondrion)
   Genes: Hadha

637. 3-hydroxyacyl-CoA dehydrogenase (n-C7:0) (3HDH70m)
   NAD+ + 3-hydroxyheptanoyl-coa → H+ + NADH + 3-oxoheptanoyl-coa  (mitochondrion)
   Genes: Hadha or Hadh

638. acetyl-CoA C-acyltransferase (n-C7:0) (ACACT70m)
   CoA + 3-oxoheptanoyl-coa → acetyl-coa + pentanoyl coenzyme a  (mitochondrion)
   Genes: Acaa2 or Hadhb

639. acyl-CoA dehydrogenase (n-C5:0) (ACOAD50m)
   FAD + pentanoyl coenzyme a → FADH2 + (2e)-pentenoyl-coa  (mitochondrion)
   Genes: Acadm or Acadl or Acadvl or Acad9

640. 3-hydroxyacyl-CoA dehydratase (n-C5:0) (3HAD50m)
   h2o + (2e)-pentenoyl-coa → (S)-3-hydroxypentanoyl-CoA  (mitochondrion)
   Genes: Hadha

641. 3-hydroxyacyl-CoA dehydrogenase (n-C5:0) (3HDH50m)
   NAD+ + (S)-3-hydroxypentanoyl-CoA → H+ + NADH + 3-oxopentanoyl-coa  (mitochondrion)
   Genes: Hadha or Hadh

642. acetyl-CoA C-acyltransferase (n-C5:0) (ACACT50m)
   CoA + 3-oxopentanoyl-coa → acetyl-coa + propanoyl-coa  (mitochondrion)
   Genes: Acaa2 or Hadhb

643. Acetyl Coenzyme A C-Acyltransferase (RE3190M)
   CoA + 3-oxo-(2s)-methylisocapryloyl coenzyme a ⇌ propanoyl-coa + 4-methyl-pentanoyl coenzyme a  (mitochondrion)
   Genes: Scp2

644. RE3186M
   FAD + 4-methyl-pentanoyl coenzyme a ⇌ FADH2 + 4-methyl-trans-2-pentenoyl coenzyme a  (mitochondrion)
   Genes: Acadm or Acadl or Acadsb or Acad11

645. 3-hydroxyacyl-CoA dehydratase (methyl-pentanoyl-CoA) (3HADMPm)
   h2o + 4-methyl-trans-2-pentenoyl coenzyme a ⇌ 3(s)-hydroxy-4-methyl-pentanoyl-coa  (mitochondrion)
   Genes: Hadha

646. 3-hydroxyacyl-CoA dehydrogenase (methyl-pentanoyl-CoA) (3HDHMPm)
   NAD+ + 3(s)-hydroxy-4-methyl-pentanoyl-coa → H+ + NADH + 3-oxo-4-methyl-pentanoyl-coa  (mitochondrion)
   Genes: Hadha

647. acetyl-CoA C-acyltransferase (methyl-pentanoyl-CoA) (ACACTMPm)
   CoA + 3-oxo-4-methyl-pentanoyl-coa → acetyl-coa + isobutyryl-coa  (mitochondrion)
   Genes: Acaa2 or Hadhb

648. Enoyl Coenzyme A Hydratase (RE3194M)
   h2o + 4-methyl-trans-2-pentenoyl coenzyme a ⇌ 3(s)-hydroxy-4-methyl-pentanoyl coenzyme a  (mitochondrion)
   Genes: Echs1 or Hadha or Ehhadh

649. 3-Hydroxyacyl Coenzyme A Dehydrogenase (RE3179M)
   NAD+ + 3(s)-hydroxy-4-methyl-pentanoyl coenzyme a ⇌ H+ + NADH + 3-oxo-4-methyl-pentanoyl coenzyme a  (mitochondrion)
   Genes: Hadha or Ehhadh or Hadh or Hsd17b10 or Hadhb

650. Beta oxidation of long chain fatty acid (odd chain) (FAOXC170150m)
   h2o + CoA + NAD+ + FAD + heptadecanoyl coa → acetyl-coa + H+ + NADH + FADH2 + pentadecanoyl coenzyme a  (mitochondrion)
   Genes: (Acadl or Acadvl or Acad9) and Hadha and Hadhb

651. Dehydrogenation of Heptadecanoyl Coa (HPDECECOAm)
   FAD + heptadecanoyl coa → FADH2 + trans-2-heptadecenoyl-CoA(4-)  (mitochondrion)
   Genes: Acadl

652. Hydrolysis of Heptadecenoyl Coa (HPDECEm)
   h2o + trans-2-heptadecenoyl-CoA(4-) → CoA + H+ + trans-delta-2-heptadecanoic acid  (mitochondrion)
   Genes: LOC100753522 or Acot7 or LOC100761464 or Acot13

653. carnitine O-palmitoyltransferase (LGNCCPT1)
   l-carnitine + Lignoceroyl coenzyme A ⇌ CoA + Tetracosanoyl-carnitine  (cytosol)
   Genes: Cpt1c or Cpt1b or Cpt1a

654. transport into the mitochondria (carnitine) (LGNCCRNt)
   Tetracosanoyl-carnitine [cytosol] → Tetracosanoyl-carnitine [mitochondrion]
   Genes: Slc25a20

655. transport into the mitochondria (carnitine) (LGNCCPT2)
   CoA + Tetracosanoyl-carnitine → l-carnitine + Lignoceroyl coenzyme A  (mitochondrion)
   Genes: Cpt2

656. RE0579 (RE0579M)
   h2o + Lignoceroyl coenzyme A ⇌ CoA + H+ + lignocerate; tetracosanoic acid  (mitochondrion)
   Genes: LOC100772859 or Acot7

657. carnitine O-palmitoyltransferase (LNELDCCPT1)
   l-carnitine + 6Z,9Z-octadecadienoyl-CoA ⇌ CoA + linoelaidyl carnitine  (cytosol)
   Genes: Cpt1b or Cpt1a or Cpt1c

658. transport into the mitochondria (carnitine) (LNELDCCRNt)
   linoelaidyl carnitine [cytosol] → linoelaidyl carnitine [mitochondrion]
   Genes: Slc25a20

659. carnitine transferase (LNELDCCPT2)
   CoA + linoelaidyl carnitine → l-carnitine + 6Z,9Z-octadecadienoyl-CoA  (mitochondrion)
   Genes: Cpt2

660. acyl-CoA dehydrogenase (n-6,C18:2) (ACOAD182n6Em)
   FAD + 6Z,9Z-octadecadienoyl-CoA → FADH2 + trans,trans,trans-2,9,12-octadecatrienoyl-coa  (mitochondrion)
   Genes: Acadm or Acadl or Acadvl or Acad9

661. 3-hydroxyacyl-CoA dehydratase (n-6,C18:2) (3HAD182n6Em)
   h2o + trans,trans,trans-2,9,12-octadecatrienoyl-coa → (3S)-3-Hydroxylinoleoyl-CoA  (mitochondrion)
   Genes: Hadha

662. 3-hydroxyacyl-CoA dehydrogenase (n-6,C18:2) (3HDH182n6Em)
   NAD+ + (3S)-3-Hydroxylinoleoyl-CoA → H+ + NADH + 3-oxo-(9E,12E)-octadecadienoyl-CoA  (mitochondrion)
   Genes: Hsd17b10 or Hadha or Hadh

663. acetyl-CoA C-acyltransferase (n-6,C18:2) (ACACT182n6Em)
   CoA + 3-oxo-(9E,12E)-octadecadienoyl-CoA → acetyl-coa + trans7,10-hexadecadienoyl coenzyme a  (mitochondrion)
   Genes: Acaa2 or Hadhb

664. acyl-CoA dehydrogenase (n-6,C16:2) (ACOAD162n6em)
   FAD + trans7,10-hexadecadienoyl coenzyme a → FADH2 + trans,trans,trans-2,7,10-hexadecatrienoyl-coa  (mitochondrion)
   Genes: Acadm or Acadl or Acadvl or Acad9

665. 3-hydroxyacyl-CoA dehydratase (n-6,C16:2) (3HAD162n6em)
   h2o + trans,trans,trans-2,7,10-hexadecatrienoyl-coa → (S)-3-Hydroxy-7Z,10Z-Hexadecadienoyl-CoA  (mitochondrion)
   Genes: Hadha

666. 3-hydroxyacyl-CoA dehydrogenase (n-6,C16:2) (3HDH162n6em)
   NAD+ + (S)-3-Hydroxy-7Z,10Z-Hexadecadienoyl-CoA → H+ + NADH + 3-Oxo-7Z,10Z-Hexadecadienoyl-CoA  (mitochondrion)
   Genes: Hsd17b10 or Hadha or Hadh

667. acetyl-CoA C-acyltransferase (n-6,C16:2) (ACACT162n6em)
   CoA + 3-Oxo-7Z,10Z-Hexadecadienoyl-CoA → acetyl-coa + trans5,8tetradecadienoyl coenzyme a  (mitochondrion)
   Genes: Acaa2 or Hadhb

668. acyl-CoA dehydrogenase (n-6,C14:2) (ACOAD142n6em)
   FAD + trans5,8tetradecadienoyl coenzyme a → FADH2 + trans,trans,trans-2,5,8-tetradecatrienoyl-coa  (mitochondrion)
   Genes: Acadm or Acadl or Acadvl or Acad9

669. 3-hydroxyacyl-CoA dehydratase (n-6,C14:2) (3HAD142n6em)
   h2o + trans,trans,trans-2,5,8-tetradecatrienoyl-coa → (S)-3-hydroxy-(5E,8E)-tetradecadienoyl-CoA  (mitochondrion)
   Genes: Hadha

670. 3-hydroxyacyl-CoA dehydrogenase (n-6,C14:2) (3HDH142n6em)
   NAD+ + (S)-3-hydroxy-(5E,8E)-tetradecadienoyl-CoA → H+ + NADH + (S)-3-hydroxy-(5E,8E)-tetradecadienoyl-CoA  (mitochondrion)
   Genes: Hsd17b10 or Hadha or Hadh

671. acetyl-CoA C-acyltransferase (n-6,C14:2) (ACACT142n6em)
   CoA + (S)-3-hydroxy-(5E,8E)-tetradecadienoyl-CoA → acetyl-coa + trans 3,6 dodecadienoyl coenzyme a  (mitochondrion)
   Genes: Acaa2 or Hadhb

672. Dodecenoyl-CoA isomerase (n-6,C12:2) (FAOXTC122m)
   trans 3,6 dodecadienoyl coenzyme a ⇌ trans 2,6 dodecadienoyl coenzyme a  (mitochondrion)
   Genes: Eci1

673. 3-hydroxyacyl-CoA dehydratase (n-6,C12:1) (3HAD121n6em)
   h2o + trans 2,6 dodecadienoyl coenzyme a → (3s)-3-hydroxydodec-cis-6-enoyl-coa  (mitochondrion)
   Genes: Hadha

674. 3-hydroxyacyl-CoA dehydrogenase (n-6,C18:2) (RE0512M)
   NAD+ + (3S)-3-Hydroxylinoleoyl-CoA → H+ + NADH + 3-oxolinoleoyl-coa; 3-oxo-(9z,12z)-9,12-octadecadienoyl coa  (mitochondrion)
   Genes: Hadha

675. acetyl-CoA C-acyltransferase (n-6,C18:2) (RE1531M)
   CoA + 3-oxolinoleoyl-coa; 3-oxo-(9z,12z)-9,12-octadecadienoyl coa → acetyl-coa + cis,cis-palmito-7,10-dienoyl coenzyme a  (mitochondrion)
   Genes: Acaa2 or Hadhb

676. Beta oxidation of fatty acid (FAOXC162_7Z_10Zm)
   h2o + CoA + NAD+ + FAD + cis,cis-palmito-7,10-dienoyl coenzyme a → acetyl-coa + H+ + NADH + FADH2 + cis,cis-myristo-5,8-dienoyl coenzyme a  (mitochondrion)
   Genes: (Acadvl or Acadl) and Hadha and Hadhb

677. acyl-CoA dehydrogenase (n-6,C16:2) (RE1517M)
   FAD + cis,cis-palmito-7,10-dienoyl coenzyme a → FADH2 + trans,cis,cis-2,7,10-hexadecatrienoyl-coa  (mitochondrion)
   Genes: Acadl or Acadvl or Acad9

678. 3-hydroxyacyl-CoA dehydratase (n-6,C16:2) (RE1522M)
   h2o + trans,cis,cis-2,7,10-hexadecatrienoyl-coa ⇌ (3S)-3-Hydroxy-cis,cis-palmito-7,10-dienoyl-CoA  (mitochondrion)
   Genes: Hadha

679. 3-hydroxyacyl-CoA dehydrogenase (n-6,C16:2) (RE1525M)
   NAD+ + (3S)-3-Hydroxy-cis,cis-palmito-7,10-dienoyl-CoA → H+ + NADH + 3-oxo-(7Z,10Z)-hexadecadienoyl-CoA  (mitochondrion)
   Genes: Hadha

680. acetyl-CoA C-acyltransferase (n-6,C16:2) (RE1532M)
   CoA + 3-oxo-(7Z,10Z)-hexadecadienoyl-CoA → acetyl-coa + cis,cis-myristo-5,8-dienoyl coenzyme a  (mitochondrion)
   Genes: Acaa2 or Hadhb

681. Enoyl Coenzyme A Hydratase (HMR_3409)
   8 h2o + 8 CoA + 8 NAD+ + 6 FAD + 6Z,9Z-octadecadienoyl-CoA → 9 acetyl-coa + 8 H+ + 8 NADH + 6 FADH2  (mitochondrion)
   Genes: Hsd17b10 or Acadvl or Acadl or Acadm or Echs1 or Hadhb or Acaa2 or Acad9

682. Palmitoyl-CoA:L-carnitine O-palmitoyltransferase Fatty acid metabolism EC:2.3.1.21 (LNLCCPT1)
   l-carnitine + linoleic coenzyme a ⇌ CoA + linoleyl carnitine  (cytosol)
   Genes: Cpt1c or Cpt1b or Cpt1a

683. transport into the mitochondria (carnitine) (LNLCCRNt)
   linoleyl carnitine [cytosol] → linoleyl carnitine [mitochondrion]
   Genes: Slc25a20

684. carnitine O-palmitoyltransferase (LNLNCACPT1)
   l-carnitine + (9Z,12Z,15Z-Octadecatrienoyl) coenzyme A ⇌ CoA + alpha-linolenyl carnitine  (cytosol)
   Genes: Cpt1c or Cpt1b or Cpt1a

685. transport into the mitochondria (carnitine) (LNLNCACRNt)
   alpha-linolenyl carnitine [cytosol] → alpha-linolenyl carnitine [mitochondrion]
   Genes: Slc25a20

686. carnitine transferase (LNLNCACPT2)
   CoA + alpha-linolenyl carnitine → l-carnitine + (9Z,12Z,15Z-Octadecatrienoyl) coenzyme A  (mitochondrion)
   Genes: Cpt2

687. 3-hydroxyacyl-CoA dehydratase (n-3,C18:3) (3HAD183n3m)
   h2o + (9Z,12Z,15Z-Octadecatrienoyl) coenzyme A ⇌ (S)-3-hyroxy-(9Z,12Z,15Z)-octadecatrienoyl-CoA  (mitochondrion)
   Genes: Hadha

688. 3-hydroxyacyl-CoA dehydrogenase (n-3,C18:3) (3HDH183n3m)
   NAD+ + (S)-3-hyroxy-(9Z,12Z,15Z)-octadecatrienoyl-CoA → H+ + NADH + 3-oxo-(9Z,12Z,15Z)-octadecatrienoyl-CoA  (mitochondrion)
   Genes: Hadha

689. acetyl-CoA C-acyltransferase (n-3,C18:3) (ACACT183n3m)
   CoA + 3-oxo-(9Z,12Z,15Z)-octadecatrienoyl-CoA → acetyl-coa + (7Z,10Z,13Z)-hexadecatrienoyl-CoA  (mitochondrion)
   Genes: Acaa2 or Hadhb

690. acyl-CoA dehydrogenase (n-3,C16:3) (ACOAD163n3m)
   FAD + (7Z,10Z,13Z)-hexadecatrienoyl-CoA → FADH2 + 2,7,10,13-hexadecatetraenoyl coenzyme a  (mitochondrion)
   Genes: Acadl or Acadvl or Acad9

691. 3-hydroxyacyl-CoA dehydratase (n-3,C16:3) (3HAD163n3m)
   h2o + 2,7,10,13-hexadecatetraenoyl coenzyme a ⇌ (S)-3-hydroxy-(7Z,10Z,13Z)-hexadecatrienoyl-CoA  (mitochondrion)
   Genes: Hadha

692. 3-hydroxyacyl-CoA dehydrogenase (n-3,C16:3) (3HDH163n3m)
   NAD+ + (S)-3-hydroxy-(7Z,10Z,13Z)-hexadecatrienoyl-CoA → H+ + NADH + 3-oxo-(7Z,10Z,13Z)-hexadecatrienoyl-CoA  (mitochondrion)
   Genes: Hadha

693. acetyl-CoA C-acyltransferase (n-3,C16:3) (ACACT163n3m)
   CoA + 3-oxo-(7Z,10Z,13Z)-hexadecatrienoyl-CoA → acetyl-coa + cis,cis,cis-5,8,11-tetradecatrienoyl-coa  (mitochondrion)
   Genes: Acaa2 or Hadhb

694. acyl-CoA dehydrogenase (n-3,C14:3) (ACOAD143n3m)
   FAD + cis,cis,cis-5,8,11-tetradecatrienoyl-coa → FADH2 + (2Z,5Z,8Z,11Z)-tetradecatetraenoyl-CoA  (mitochondrion)
   Genes: Acadm or Acadl

695. 3-hydroxyacyl-CoA dehydratase (n-3,C14:3) (3HAD143n3m)
   h2o + (2Z,5Z,8Z,11Z)-tetradecatetraenoyl-CoA ⇌ (S)-3-hydroxy-(5Z,8Z,11Z)-tetradecatrienoyl-CoA  (mitochondrion)
   Genes: Hadha

696. 3-hydroxyacyl-CoA dehydrogenase (n-3,C14:3) (3HDH143n3m)
   NAD+ + (S)-3-hydroxy-(5Z,8Z,11Z)-tetradecatrienoyl-CoA → H+ + NADH + 3-oxo-(5Z,8Z,11Z)-tetradecatrienoyl-CoA  (mitochondrion)
   Genes: Hadha

697. acetyl-CoA C-acyltransferase (n-3,C14:3) (ACACT143n3m)
   CoA + 3-oxo-(5Z,8Z,11Z)-tetradecatrienoyl-CoA → acetyl-coa + cis,cis,cis-3,6,9-dodecatrienoyl-coa  (mitochondrion)
   Genes: Acaa2 or Hadhb

698. Dodecenoyl-CoA isomerase (n-3,C12:3) (DDCI123n3m)
   cis,cis,cis-3,6,9-dodecatrienoyl-coa ⇌ (2e,6z,9z)-dodecatrienoyl-coa  (mitochondrion)
   Genes: Eci2 or Eci1

699. 3-hydroxyacyl-CoA dehydratase (n-3,C12:3) (3HAD123n3m)
   h2o + (2e,6z,9z)-dodecatrienoyl-coa ⇌ (S)-3-hydroxy-(6Z,9Z)-dodecadienoyl-CoA  (mitochondrion)
   Genes: Hadha

700. 3-hydroxyacyl-CoA dehydrogenase (n-3,C12:3) (3HDH123n3m)
   NAD+ + (S)-3-hydroxy-(6Z,9Z)-dodecadienoyl-CoA → H+ + NADH + (S)-3-hydroxy-(6Z,9Z)-dodecadienoyl-CoA  (mitochondrion)
   Genes: Hadha

701. acetyl-CoA C-acyltransferase (n-3,C12:3) (ACACT123n3m)
   CoA + (S)-3-hydroxy-(6Z,9Z)-dodecadienoyl-CoA → acetyl-coa + (4z,7z)-decadienoyl-coa  (mitochondrion)
   Genes: Acaa2 or Hadhb

702. acyl-CoA dehydrogenase (n-3,C10:2) (FAOXC102C103m)
   FAD + (4z,7z)-decadienoyl-coa → FADH2 + 2-trans-4-cis-7-cis-decatrienoyl-coa  (mitochondrion)
   Genes: Acadl or Acadvl or Acad9

703. 2,4 Dienoyl-CoA reductase (n-3,C10:2) (FAOXC103C102m)
   H+ + NADPH + 2-trans-4-cis-7-cis-decatrienoyl-coa ⇌ NADP+ + (3z,7z)-decadienoyl-coa  (mitochondrion)
   Genes: Decr1

704. Dodecenoyl-CoA isomerase (n-3,C10:2) (DDCI102n3m)
   2-trans-7-cis-decadienoyl-coa ⇌ (3z,7z)-decadienoyl-coa  (mitochondrion)
   Genes: Eci2 or Eci1

705. Enoyl Coenzyme A Hydratase (HMR_3426)
   8 h2o + 8 CoA + 8 NAD+ + 5 FAD + (9Z,12Z,15Z-Octadecatrienoyl) coenzyme A → 9 acetyl-coa + 8 H+ + 8 NADH + 5 FADH2  (mitochondrion)
   Genes: Hsd17b10 or Acadvl or Acadl or Acadm or Echs1 or Hadhb or Acaa2 or Acad9

706. carnitine O-palmitoyltransferase (LNLNCGCPT1)
   l-carnitine + gamma-linolenoyl-coa ⇌ CoA + gamma-linolenyl carnitine  (cytosol)
   Genes: Cpt1c or Cpt1b or Cpt1a

707. transport into the mitochondria (carnitine) (LNLNCGCRNt)
   gamma-linolenyl carnitine [cytosol] → gamma-linolenyl carnitine [mitochondrion]
   Genes: Slc25a20

708. carnitine transferase (LNLNCGCPT2)
   CoA + gamma-linolenyl carnitine → l-carnitine + gamma-linolenoyl-coa  (mitochondrion)
   Genes: Cpt2

709. carnitine O-palmitoyltransferase (NRVNCCPT1)
   l-carnitine + nervonyl coenzyme a ⇌ CoA + nervonyl carnitine; cis-15-tetracosenoyl carnitin 24:1 cis,  (cytosol)
   Genes: Cpt1c or Cpt1b or Cpt1a

710. transport into the mitochondria (carnitine) (NRVNCCRNt)
   nervonyl carnitine; cis-15-tetracosenoyl carnitin 24:1 cis, [cytosol] → nervonyl carnitine; cis-15-tetracosenoyl carnitin 24:1 cis, [mitochondrion]
   Genes: Slc25a20

711. carnitine transferase (NRVNCCPT2)
   CoA + nervonyl carnitine; cis-15-tetracosenoyl carnitin 24:1 cis, → l-carnitine + nervonyl coa; (z)-tetracos-15-enoyl coa  (mitochondrion)
   Genes: Cpt2

712. transport of 11-octadecenoyl carnitine into the mitochondrial matrix (OCD11COACPT1)
   l-carnitine + cis-vaccenoyl CoA ⇌ CoA + 11-octadecenoyl carnitine  (cytosol)
   Genes: Cpt1a or Cpt1b or Cpt1c

713. transport of 11-octadecenoyl carnitine into the mitochondrial matrix (OCD11CRNCACT)
   11-octadecenoyl carnitine [cytosol] ⇌ 11-octadecenoyl carnitine [mitochondrion]
   Genes: Slc25a20

714. transport of 11-octadecenoyl carnitine into the mitochondrial matrix (OCD11CRNCPT2)
   CoA + 11-octadecenoyl carnitine → l-carnitine + cis-vaccenoyl CoA  (mitochondrion)
   Genes: Cpt2

715. acyl-CoA dehydrogenase (n-c18:1(n-7)) (ACOAD181m)
   FAD + cis-vaccenoyl CoA → FADH2 + (2E,9Z)-octadecadienoyl-CoA(4-)  (mitochondrion)
   Genes: Acadm or Acadl or Acadvl or Acad9

716. acyl-coenzyme A thioesterase (n-C18:1CoA) (ACOATE1811m)
   h2o + cis-vaccenoyl CoA → CoA + H+ + trans-vaccenate  (mitochondrion)
   Genes: Acot7 or Acot11 or Acot13 or Them4 or Them5

717. Beta oxidation fatty acid (FAOXC181_11Em)
   h2o + CoA + NAD+ + FAD + cis-vaccenoyl CoA → acetyl-coa + H+ + NADH + FADH2 + 9e-hexadecenoyl coenzyme a  (mitochondrion)
   Genes: (Acadl or Acadvl) and Hadha and Hadhb

718. Beta oxidation fatty acid (FAOXC161_9Em)
   h2o + CoA + NAD+ + FAD + 9e-hexadecenoyl coenzyme a → acetyl-coa + H+ + NADH + FADH2 + cis-7-tetradecenoyl-CoA  (mitochondrion)
   Genes: (Acadvl or Acadl) and Hadha and Hadhb

719. Fatty Acid Beta Oxidation (C18:1->C16:1), Mitochondrial (FAOXC181C161m)
   h2o + CoA + NAD+ + FAD + cis-vaccenoyl CoA → acetyl-coa + H+ + NADH + FADH2 + hexadec-2-enoyl-CoA  (mitochondrion)
   Genes: (Acadl or Acadvl) and Hadha and Hadhb

720. carnitine fatty-acyl transferase (PTDCACRNCPT1)
   l-carnitine + pentadecanoyl coenzyme a ⇌ CoA + pendtadenoyl carnitine  (cytosol)
   Genes: Cpt1a or Cpt1b or Cpt1c

721. pentadecanoate transport into the mitochondria (PTDCACRNt)
   pendtadenoyl carnitine [cytosol] → pendtadenoyl carnitine [mitochondrion]
   Genes: Slc25a20

722. pentadecanoate transport into the mitochondria (PTDCACRNCPT2)
   CoA + pendtadenoyl carnitine → l-carnitine + pentadecanoyl coenzyme a  (mitochondrion)
   Genes: Cpt2

723. Malonylcoa->Malonylcarnitine (r0431)
   H+ + l-carnitine + malonyl coa c24h33n7o19p3s ⇌ CoA + Malonylcarnitine  (cytosol)
   Genes: Cpt1b or Cpt1a or Cpt1c or Cpt2

724. carnitine fatty-acyl transferase (RTOTAL2CRNCPT1)
   l-carnitine + rtotal2coa c ⇌ CoA + rtotal2crn  (cytosol)
   Genes: Cpt1c or Cpt1b or Cpt1a

725. R group transport into the mitochondria (RTOTAL2CRNt)
   rtotal2crn [cytosol] → rtotal2crn [mitochondrion]
   Genes: Slc25a20

726. R group transport into the mitochondria (RTOTAL2CRNCPT2)
   CoA + rtotal2crn → l-carnitine + rtotal2coa  (mitochondrion)
   Genes: Cpt2

727. carnitine fatty-acyl transferase (RTOTAL3CRNCPT1)
   l-carnitine + rtotal3coa c ⇌ CoA + rtotal3crn c  (cytosol)
   Genes: Cpt1c or Cpt1b or Cpt1a

728. R group transport into the mitochondria (RTOTAL3CRNt)
   rtotal3crn c [cytosol] → rtotal3crn c [mitochondrion]
   Genes: Slc25a20

729. R group transport into the mitochondria (RTOTAL3CRNCPT2)
   CoA + rtotal3crn c → l-carnitine + rtotal3coa c  (mitochondrion)
   Genes: Cpt2

730. carnitine fatty-acyl transferase (RTOTALCRNCPT1)
   rtotalcoa c + l-carnitine ⇌ CoA + rtotalcrn  (cytosol)
   Genes: Cpt1c or Cpt1b or Cpt1a

731. R group transport into the mitochondria (RTOTALCRNt)
   rtotalcrn [cytosol] → rtotalcrn [mitochondrion]
   Genes: Slc25a20

732. R group transport into the mitochondria (RTOTALCRNCPT2)
   CoA + rtotalcrn → l-carnitine + rtotalcoa  (mitochondrion)
   Genes: Cpt2

733. carnitine O-palmitoyltransferase (STRDNCCPT1)
   l-carnitine + stearidonyl coenzyme a ⇌ CoA + stearidonyl carnitine  (cytosol)
   Genes: Cpt1c or Cpt1b or Cpt1a

734. transport into the mitochondria (carnitine) (STRDNCCRNt)
   stearidonyl carnitine [cytosol] → stearidonyl carnitine [mitochondrion]
   Genes: Slc25a20

735. carnitine transferase (STRDNCCPT2)
   CoA + stearidonyl carnitine → l-carnitine + stearidonyl coenzyme a  (mitochondrion)
   Genes: Cpt2

736. carnitine O-palmitoyltransferase (TETPENT3CPT1)
   l-carnitine + tetracosapentaenoyl coenzyme a, n-3 ⇌ CoA + tetracosapentaenoyl carnitine 3  (cytosol)
   Genes: Cpt1c or Cpt1b or Cpt1a

737. transport into the mitochondria (carnitine) (TETPENT3CRNt)
   tetracosapentaenoyl carnitine 3 [cytosol] → tetracosapentaenoyl carnitine 3 [mitochondrion]
   Genes: Slc25a20

738. carnitine transferase (TETPENT3CPT2)
   CoA + tetracosapentaenoyl carnitine 3 → l-carnitine + tetracosapentaenoyl coenzyme a, n-3  (mitochondrion)
   Genes: Cpt2

739. carnitine O-palmitoyltransferase (TETPENT6CPT1)
   l-carnitine + tetracosapentaenoyl coenzyme a, n-6 ⇌ CoA + tetracosapentaenoyl carnitine 6  (cytosol)
   Genes: Cpt1c or Cpt1b or Cpt1a

740. transport into the mitochondria (carnitine) (TETPENT6CRNt)
   tetracosapentaenoyl carnitine 6 [cytosol] → tetracosapentaenoyl carnitine 6 [mitochondrion]
   Genes: Slc25a20

741. carnitine transferase (TETPENT6CPT2)
   CoA + tetracosapentaenoyl carnitine 6 → l-carnitine + tetracosapentaenoyl coenzyme a, n-6  (mitochondrion)
   Genes: Cpt2

742. acyl-CoA dehydrogenase (n-6,C24:5) (ACOAD245n6m)
   FAD + tetracosapentaenoyl coenzyme a, n-6 → FADH2 + (6Z,9Z,12Z,15Z)-tetracosahexaenoyl-CoA  (mitochondrion)
   Genes: Acadvl

743. 3-hydroxyacyl-CoA dehydratase (n-6,C24:5) (3HAD245n6m)
   h2o + (6Z,9Z,12Z,15Z)-tetracosahexaenoyl-CoA ⇌ (S)-3-hydroxy-(6Z,9Z,12Z,15Z,18Z)-tetracosapentaenoyl-CoA  (mitochondrion)
   Genes: Hadha

744. 3-hydroxyacyl-CoA dehydrogenase (n-6,C24:5) (3HDH245n6m)
   NAD+ + (S)-3-hydroxy-(6Z,9Z,12Z,15Z,18Z)-tetracosapentaenoyl-CoA → H+ + NADH + (6Z,9Z,12Z,15Z,18Z)-3-oxotetracosapentaenoyl-CoA(4-)  (mitochondrion)
   Genes: Hadha

745. acetyl-CoA C-acyltransferase (n-6,C24:5) (ACACT245n6m)
   CoA + (6Z,9Z,12Z,15Z,18Z)-3-oxotetracosapentaenoyl-CoA(4-) → acetyl-coa + docosa-4,7,10,13,16-pentaenoyl coenzyme a  (mitochondrion)
   Genes: Acaa2 or Hadhb

746. carnitine O-palmitoyltransferase (TETTET6CPT1)
   l-carnitine + tetracosatetraenoyl coenzyme a ⇌ CoA + tetracosatetraenoyl carnitine  (cytosol)
   Genes: Cpt1c or Cpt1b or Cpt1a

747. transport into the mitochondria (carnitine) (TETTET6CRNt)
   tetracosatetraenoyl carnitine [cytosol] → tetracosatetraenoyl carnitine [mitochondrion]
   Genes: Slc25a20

748. carnitine transferase (TETTET6CPT2)
   CoA + tetracosatetraenoyl carnitine → l-carnitine + tetracosatetraenoyl coenzyme a  (mitochondrion)
   Genes: Cpt2

749. acyl-CoA dehydrogenase (n-6,C24:4) (ACOAD244n6m)
   FAD + tetracosatetraenoyl coenzyme a → FADH2 + 2-trans-9,12,15,18-all-cis-tetracosapentaenoyl-coa  (mitochondrion)
   Genes: Acadvl

750. 3-hydroxyacyl-CoA dehydratase (n-6,C24:4) (3HAD244n6m)
   h2o + 2-trans-9,12,15,18-all-cis-tetracosapentaenoyl-coa ⇌ 3(s)-hydroxy-tetracosa-12,15,18,21-all-cis-tetraenoyl-coa  (mitochondrion)
   Genes: Hadha

751. 3-hydroxyacyl-CoA dehydrogenase (n-6,C24:4) (3HDH244n6m)
   NAD+ + 3(s)-hydroxy-tetracosa-12,15,18,21-all-cis-tetraenoyl-coa → H+ + NADH + 3-oxo-tetracosa-9,12,15,18-all-cis-tetraenoyl-coa  (mitochondrion)
   Genes: Hadha

752. acetyl-CoA C-acyltransferase (n-6,C24:4) (ACACT244n6m)
   CoA + 3-oxo-tetracosa-9,12,15,18-all-cis-tetraenoyl-coa → acetyl-coa + adrenyl coenzyme a  (mitochondrion)
   Genes: Acaa2 or Hadhb

753. carnitine O-palmitoyltransferase (TMNDNCCPT1)
   l-carnitine + timnodonyl coenzyme a ⇌ CoA + O-timnodonyl-L-carnitine  (cytosol)
   Genes: Cpt1b or Cpt1a or Cpt1c or Cpt2

754. transport into the mitochondria (carnitine) (TMNDNCCRNt)
   O-timnodonyl-L-carnitine [cytosol] → O-timnodonyl-L-carnitine [mitochondrion]
   Genes: Slc25a20

755. carnitine transferase (TMNDNCCPT2)
   CoA + O-timnodonyl-L-carnitine → l-carnitine + timnodonyl coenzyme a  (mitochondrion)
   Genes: Cpt2

756. GapFill-R07933
   2 H+ [cytosol] + o2 [cytosol] + ferrocytochrome c [mitochondrion] + (9Z,12Z,15Z-Octadecatrienoyl) coenzyme A [cytosol] ⇌ 2 h2o [cytosol] + ferricytochrome c [mitochondrion] + stearidonyl coenzyme a [cytosol]
   Genes: Fads2

757. fatty-acid--CoA ligase (FACOAL184)
   atp c10h12n5o13p3 + CoA + stearidonic acid c18:4, n-3 ⇌ amp c10h12n5o7p + diphosphate + stearidonyl coenzyme a  (cytosol)
   Genes: Acsl1 or Acsl3 or Acsbg1 or Acsl4 or Acsl6 or LOC100772169 or Acsbg2 or Acsl5 or LOC100773414 or Slc27a3

758. acyl-CoA thioesterase (C18:4) (HMR_0354)
   h2o + stearidonyl coenzyme a → H+ + CoA + stearidonic acid c18:4, n-3  (cytosol)
   Genes: Acot7 or Acot11 or Acot13 or LOC100773433

759. Long-Chain-Fatty-Acid---Coa Ligase (r1254)
   atp c10h12n5o13p3 + 8 H+ + CoA + stearidonic acid c18:4, n-3 → amp c10h12n5o7p + diphosphate + stearoyl-coa (n-c18:0coa)  (cytosol)
   Genes: Slc27a1 or Slc27a4 or Acsl4 or Acsl3 or Acsbg2 or Slc27a2 or Acsl1 or Acsl6 or Acsl5 or Acsbg1 or Slc27a3

760. acyl-CoA thioesterase (C18:32) (HMR_0350)
   h2o + (9Z,12Z,15Z-Octadecatrienoyl) coenzyme A → H+ + CoA + alpha-linolenic acid, c18:3, n-3  (cytosol)
   Genes: Acot7 or Acot11 or Acot13 or LOC100773433

761. fatty-acid--CoA ligase (FACOAL1832), EC 6.2.1.3
   atp c10h12n5o13p3 + CoA + alpha-linolenic acid, c18:3, n-3 → amp c10h12n5o7p + diphosphate + (9Z,12Z,15Z-Octadecatrienoyl) coenzyme A  (cytosol)
   Genes: Acsl1 or Acsl3 or Acsbg1 or Acsl4 or Acsl6 or LOC100772169 or Acsbg2 or Acsl5 or LOC100773414 or Slc27a3

762. HMR 2472 (HMR_2472)
   H+ + o2 + NADPH + (9Z,12Z,15Z-Octadecatrienoyl) coenzyme A → 2 h2o + NADP+ + stearidonyl coenzyme a  (cytosol)
   Genes: Fads2 or Fads1 or Fads3

763. Very-Long-Chain 3-Oxoacyl Coenzyme A Synthase (HMR_2530)
   H+ + (9Z,12Z,15Z-Octadecatrienoyl) coenzyme A + malonyl coa c24h33n7o19p3s → co2 + CoA + 3-oxoeicosa-cis,cis,cis-11,14,17-trienoyl coenzyme a  (cytosol)
   Genes: Elovl5 or Elovl1 or Elovl4 or Elovl3 or Elovl7 or LOC100763438 or Elovl2

764. Very-Long-Chain 3-Oxoacyl Coenzyme A Reductase (HMR_2533)
   H+ + NADPH + 3-oxoeicosa-cis,cis,cis-11,14,17-trienoyl coenzyme a → NADP+ + (3s)-hydroxy-eicosa-cis,cis,cis-11,14,17-trienoyl coenzyme a  (cytosol)
   Genes: Hsd17b12

765. Very-Long-Chain (3R)-3-Hydroxyacyl Coenzyme A Dehydratase (HMR_2535)
   (3s)-hydroxy-eicosa-cis,cis,cis-11,14,17-trienoyl coenzyme a → h2o + trans,cis,cis,cis-2,11,14,17-eicosatetraenoyl coenzyme a  (cytosol)
   Genes: Hacd3 or Higd2a or Hacd1 or Hacd4 or Hacd2

766. Very-Long-Chain Enoyl Coenzyme A Reductase (HMR_2537)
   H+ + NADPH + trans,cis,cis,cis-2,11,14,17-eicosatetraenoyl coenzyme a → NADP+ + 11z,14z,17z-eicosatrienoyl coenzyme a  (cytosol)
   Genes: Tecr or Tecrl

767. Long-Chain-Fatty-Acid Coenzyme A Ligase (HMR_0381)
   atp c10h12n5o13p3 + CoA + 11z,14z,17z-eicosatrienoic acid ⇌ amp c10h12n5o7p + diphosphate + 11z,14z,17z-eicosatrienoyl coenzyme a  (cytosol)
   Genes: Acsl4 or Acsbg1 or Acsl3 or Acsbg2 or Slc27a2 or Acsl1 or Acsl6 or Acsl5

768. Palmitoyl Coenzyme A Hydrolase (HMR_0382)
   h2o + 11z,14z,17z-eicosatrienoyl coenzyme a → H+ + CoA + 11z,14z,17z-eicosatrienoic acid  (cytosol)
   Genes: LOC100753222 or LOC100753824 or Acot7 or Baat or LOC100756541 or Them5 or Them4 or LOC100772859 or LOC100773433 or LOC118238884

769. Very-Long-Chain 3-Oxoacyl Coenzyme A Synthase (HMR_2540)
   H+ + malonyl coa c24h33n7o19p3s + 11z,14z,17z-eicosatrienoyl coenzyme a → co2 + CoA + 3-oxo-docosa-13,16,19-all-cis-trienoyl coenzyme a  (cytosol)
   Genes: Elovl5 or Elovl1 or Elovl4 or Elovl3 or Elovl7 or LOC100763438 or Elovl2

770. Very-Long-Chain 3-Oxoacyl Coenzyme A Reductase (HMR_2541)
   H+ + NADPH + 3-oxo-docosa-13,16,19-all-cis-trienoyl coenzyme a → NADP+ + 3(s)-hydroxy-docosa-13,16,19-all-cis-trienoyl coenzyme a  (cytosol)
   Genes: Hsd17b12